Caprolactam degradation in Marinomonas mediterranea (strain ATCC 700492 / JCM 21426 / NBRC 103028 / MMB-1)
Subsystem of Path2Models BMID000000140467, a genome-scale metabolic model of Marinomonas mediterranea (strain ATCC 700492 / JCM 21426 / NBRC 103028 / MMB-1). It holds 5 reactions and 5 genes.
The model assigns no subsystems; reactions are grouped by the KEGG pathway of their KEGG reaction, so a group may be only a fragment of its pathway. Arrows are two-way because the pipeline did not curate directions.

1. (S)-3-hydroxyacyl-CoA:NAD+ oxidoreductase (MNXR60328_i), EC 1.1.1.157, 1.1.1.35
   H(+) + NADH(2-) + 3-oxoadipyl-CoA(5-) <-> 3-hydroxyadipyl-CoA + NAD(+)  (intracellular)
   Genes: Marme_2899 or MetaCyc_GCPW_2974_MONOMER

2. (3S)-3-hydroxyacyl-CoA hydro-lyase (MNXR60329_i), EC 4.2.1.17
   H2O + 2,3-didehydroadipoyl-CoA <-> 3-hydroxyadipyl-CoA  (intracellular)
   Genes: Marme_2899

3. cyclohexanol:NAD+ oxidoreductase (MNXR6902_i), EC 1.1.1.1, 1.1.1.163, 1.1.1.243, 1.1.1.245, 1.1.1.90
   H(+) + NADH(2-) + cyclohexanone <-> cyclohexanol + NAD(+)  (intracellular)
   Genes: Marme_3836

4. 6-oxohexanoate:NADP oxidoreductase (MNXR6968_i), EC 1.2.1.4, 1.2.1.63
   H2O + NADP(+) + 6-oxohexanoate <-> 2 H(+) + adipate(2-) + NADPH  (intracellular)
   Genes: Marme_0058

5. epsilon-Caprolactone lactonohydrolase (MNXR15422_i), EC 3.1.1.-, 3.1.1.17
   H2O + hexano-6-lactone <-> H(+) + 6-hydroxyhexanoate  (intracellular)
   Genes: Marme_3898

Genes: Marme_2899, MetaCyc_GCPW_2974_MONOMER, Marme_0058, Marme_3836, Marme_3898